A KEGG organism pathway
Organism: Idiomarina sp. OXR-189 (Prokaryotes > Bacteria > other Gammaproteobacteria > Idiomarina)
Genes are placed on KEGG's reference pathway by orthology. The organism may not use every step.
Only part of this genome's gene assignments is listed here.

[Genes]
- gspC (UM402_03035): general secretion pathway protein C [K02452]
- gspE (UM402_03045): general secretion pathway protein E [K02454; EC 7.4.2.8]
- gspG (UM402_03055): general secretion pathway protein G [K02456]
- gspK (UM402_03075): general secretion pathway protein K [K02460]
- secG (UM402_04840): preprotein translocase subunit SecG [K03075]
- secY (UM402_03700): preprotein translocase subunit SecY [K03076]

The pathway described above: Bacterial secretion system - Idiomarina sp. OXR-189
KEGG pathway idx03070
Class: Environmental Information Processing > Membrane transport
